Phenylalanine, tyrosine and tryptophan biosynthesis in Listeria monocytogenes SLCC5850
Subsystem of Path2Models BMID000000142802, a genome-scale metabolic model of Listeria monocytogenes SLCC5850. It holds 29 reactions and 21 genes.
The model assigns no subsystems; reactions are grouped by the KEGG pathway of their KEGG reaction, so a group may be only a fragment of its pathway. Arrows are two-way because the pipeline did not curate directions.

1. L-serine hydro-lyase [adding 1-C-(indol-3-yl)glycerol 3-phosphate; L-tryptophan and glyceraldehyde-3-phosphate-forming], EC 4.2.1.20
   H2O + D-glyceraldehyde 3-phosphate + L-tryptophan zwitterion <-> L-serine + (1S,2R)-1-C-(indol-3-yl)glycerol 3-phosphate(2-)  (intracellular)
   Genes: LMOSLCC5850_1692 or LMOSLCC5850_1693
   KEGG R02722

2. (1S,2R)-1-C-(indol-3-yl)glycerol 3-phosphate D-glyceraldehyde-3-phosphate-lyase, EC 4.1.2.8, 4.2.1.20
   indole + D-glyceraldehyde 3-phosphate <-> (1S,2R)-1-C-(indol-3-yl)glycerol 3-phosphate(2-)  (intracellular)
   Genes: LMOSLCC5850_1692
   KEGG R02340

3. 1-(2-Carboxyphenylamino)-1-deoxy-D-ribulose-5-phosphate carboxy-lyase(cyclizing), EC 4.1.1.48
   H(+) + 1-(2-carboxylatophenylamino)-1-deoxy-D-ribulose 5-phosphate(3-) <-> CO(2) + H2O + (1S,2R)-1-C-(indol-3-yl)glycerol 3-phosphate(2-)  (intracellular)
   Genes: LMOSLCC5850_1695
   KEGG R03508

4. prephenate hydro-lyase (decarboxylating; phenylpyruvate-forming), EC 1.3.1.12, 4.2.1.51, 4.2.1.91
   H(+) + prephenate <-> CO(2) + H2O + keto-phenylpyruvate  (intracellular)
   Genes: LMOSLCC5850_1599
   KEGG R01373

5. L-arogenate hydro-lyase (decarboxylating; L-phenylalanine-forming), EC 4.2.1.51, 4.2.1.91
   H(+) + L-arogenate(1-) <-> CO(2) + H2O + L-phenylalanine  (intracellular)
   Genes: LMOSLCC5850_1599
   KEGG R00691

6. Prephenate:NAD+ oxidoreductase(decarboxylating), EC 1.3.1.12, 1.3.1.43, 1.3.1.52
   prephenate + NAD(+) <-> NADH(2-) + CO(2) + 3-(4-hydroxyphenyl)pyruvate  (intracellular)
   Genes: LMOSLCC5850_1986
   KEGG R01728

7. L-tyrosine:2-oxoglutarate aminotransferase, EC 2.6.1.1, 2.6.1.5, 2.6.1.57, 2.6.1.9
   2-oxoglutarate + L-tyrosine zwitterion <-> 3-(4-hydroxyphenyl)pyruvate + L-glutamate  (intracellular)
   Genes: LMOSLCC5850_1959 or LMOSLCC5850_1987
   KEGG R00734

8. Prephenate:NADP+ oxidoreductase(decarboxylating), EC 1.3.1.13, 1.3.1.43
   CO(2) + 3-(4-hydroxyphenyl)pyruvate + NADPH <-> NADP(+) + prephenate  (intracellular)
   Genes: LMOSLCC5850_1986
   KEGG R01730

9. Shikimate:NADP+ 3-oxidoreductase, EC 1.1.1.25, 1.1.1.282
   H(+) + NADPH + 3-Dehydroshikimate <-> NADP(+) + shikimate  (intracellular)
   Genes: LMOSLCC5850_0483 or LMOSLCC5850_1552 or LMOSLCC5850_2304
   KEGG R02413

10. ATP:shikimate 3-phosphotransferase, EC 2.7.1.71
   H(+) + 3-phosphoshikimate + ADP <-> ATP + shikimate  (intracellular)
   Genes: LMOSLCC5850_1811
   KEGG R02412

11. Shikimate:pyrroloquinoline-quinone 3-oxidoreductase, EC 1.1.5.8, 1.1.99.25
   3-Dehydroshikimate + pyrroloquinoline quinol(3-) <-> pyrroloquinoline quinone + shikimate  (intracellular)
   Genes: LMOSLCC5850_0483 or LMOSLCC5850_1552 or LMOSLCC5850_2304
   KEGG R02415

12. shikimate:NAD+ 3-oxidoreductase, EC 1.1.1.-, 1.1.1.25, 1.1.1.282
   H(+) + NADH(2-) + 3-Dehydroshikimate <-> shikimate + NAD(+)  (intracellular)
   Genes: LMOSLCC5850_0483 or LMOSLCC5850_1552 or LMOSLCC5850_2304
   KEGG R06847

13. L-phenylalanine:NAD+ oxidoreductase (deaminating), EC 1.4.1.20, 1.4.1.9
   H2O + NAD(+) + L-phenylalanine <-> H(+) + NADH(2-) + NH4(+) + keto-phenylpyruvate  (intracellular)
   Genes: LMOSLCC5850_1959 or LMOSLCC5850_1987
   KEGG R00688

14. chorismate pyruvate-lyase (amino-accepting; anthranilate-forming), EC 4.1.3.27
   H(+) + anthranilate + H2O + pyruvate <-> NH4(+) + chorismate(2-)  (intracellular)
   Genes: LMOSLCC5850_1697 or LMOSLCC5850_1698
   KEGG R00985

15. 5-O-(1-Carboxyvinyl)-3-phosphoshikimate phosphate-lyase (chorismate-forming), EC 4.2.3.5
   chorismate(2-) + phosphate <-> 5-O-(1-carboxylatovinyl)-3-phosphonatoshikimate  (intracellular)
   Genes: LMOSLCC5850_1990
   KEGG R01714

16. Phosphoenolpyruvate:3-phosphoshikimate 5-O-(1-carboxyvinyl)-transferase, EC 2.5.1.19
   3-phosphoshikimate + phosphoenolpyruvate <-> 5-O-(1-carboxylatovinyl)-3-phosphonatoshikimate + phosphate  (intracellular)
   Genes: LMOSLCC5850_1985
   KEGG R03460

17. Chorismate pyruvate-lyase (amino-accepting), EC 4.1.3.27
   H(+) + anthranilate + pyruvate + L-glutamate <-> chorismate(2-) + L-glutamine zwitterion  (intracellular)
   Genes: LMOSLCC5850_1697 or LMOSLCC5850_1698
   KEGG R00986

18. Chorismate pyruvatemutase, EC 5.4.99.5
   chorismate(2-) <-> prephenate  (intracellular)
   Genes: LMOSLCC5850_1665 or LMOSLCC5850_1988
   KEGG R01715

19. L-Phenylalanine:oxygen oxidoreductase (deaminating), EC 1.4.3.2
   H2O + dioxygen + L-phenylalanine <-> NH4(+) + keto-phenylpyruvate + hydrogen peroxide  (intracellular)
   Genes: LMOSLCC5850_1959 or LMOSLCC5850_1987
   KEGG R00689

20. L-Tyrosine:oxygen oxidoreductase (deaminating), EC 1.4.3.2
   H(+) + H2O + dioxygen + L-tyrosine zwitterion <-> H(+) + NH4(+) + 3-(4-hydroxyphenyl)pyruvate + hydrogen peroxide  (intracellular)
   Genes: LMOSLCC5850_1959 or LMOSLCC5850_1987
   KEGG R00729

21. L-tyrosine:pyruvate aminotransferase, EC 2.6.1.58
   pyruvate + L-tyrosine zwitterion <-> 3-(4-hydroxyphenyl)pyruvate + L-alanine zwitterion  (intracellular)
   Genes: LMOSLCC5850_1959 or LMOSLCC5850_1987
   KEGG R09254

22. L-phenylalanine:pyruvate aminotransferase, EC 2.6.1.58
   pyruvate + L-phenylalanine <-> keto-phenylpyruvate + L-alanine zwitterion  (intracellular)
   Genes: LMOSLCC5850_1959 or LMOSLCC5850_1987
   KEGG R00692

23. L-Phenylalanine:2-oxoglutarate aminotransferase, EC 2.6.1.1, 2.6.1.24, 2.6.1.42, 2.6.1.5, 2.6.1.57, 2.6.1.58, 2.6.1.60, 2.6.1.7, 2.6.1.9
   2-oxoglutarate + L-phenylalanine <-> keto-phenylpyruvate + L-glutamate  (intracellular)
   Genes: LMOSLCC5850_1987 or LMOSLCC5850_1959
   KEGG R00694

24. L-serine hydro-lyase (adding indole; L-tryptophan-forming), EC 4.2.1.122, 4.2.1.20
   H2O + L-tryptophan zwitterion <-> indole + L-serine  (intracellular)
   Genes: LMOSLCC5850_1693 or LMOSLCC5850_1692
   KEGG R00674

25. Phosphoenolpyruvate:D-erythrose-4-phosphate C-(1-carboxyvinyl)transferase (phosphate hydrolysing, 2-carboxy-2-oxoethyl-forming), EC 2.5.1.54, 4.1.2.15
   H2O + D-erythrose 4-phosphate(2-) + phosphoenolpyruvate <-> 7-phospho-2-dehydro-3-deoxy-D-arabino-heptonate + phosphate  (intracellular)
   Genes: LMOSLCC5850_1665
   KEGG R01826

26. 2-Dehydro-3-deoxy-D-arabino-heptonate 7-phosphate phosphate-lyase (cyclyzing), EC 4.2.3.4, 4.6.1.3
   (-)-3-dehydroquinate + phosphate <-> 7-phospho-2-dehydro-3-deoxy-D-arabino-heptonate  (intracellular)
   Genes: LMOSLCC5850_1989
   KEGG R03083

27. N-(5-Phospho-D-ribosyl)anthranilate:pyrophosphate phosphoribosyl-transferase, EC 2.4.2.18
   anthranilate + 5-phosphoribosyl diphosphate <-> diphosphate(3-) + N-(5-phosphonato-beta-D-ribosyl)anthranilate  (intracellular)
   Genes: LMOSLCC5850_1696
   KEGG R01073

28. N-(5-Phospho-beta-D-ribosyl)anthranilate ketol-isomerase, EC 5.3.1.24
   N-(5-phosphonato-beta-D-ribosyl)anthranilate <-> 1-(2-carboxylatophenylamino)-1-deoxy-D-ribulose 5-phosphate(3-)  (intracellular)
   Genes: LMOSLCC5850_1694
   KEGG R03509

29. 3-Dehydroquinate hydro-lyase, EC 4.2.1.10
   H2O + 3-Dehydroshikimate <-> (-)-3-dehydroquinate  (intracellular)
   Genes: LMOSLCC5850_0484
   KEGG R03084

Genes: LMOSLCC5850_1692, LMOSLCC5850_1693, LMOSLCC5850_1959, LMOSLCC5850_1987, LMOSLCC5850_1665, LMOSLCC5850_1990, LMOSLCC5850_1695, LMOSLCC5850_1694, LMOSLCC5850_1696, LMOSLCC5850_1697, LMOSLCC5850_1698, LMOSLCC5850_1988, LMOSLCC5850_1599, LMOSLCC5850_1986, LMOSLCC5850_1985, LMOSLCC5850_1811, LMOSLCC5850_0483, LMOSLCC5850_1552, LMOSLCC5850_2304, LMOSLCC5850_0484, LMOSLCC5850_1989